Reactions with no subsystem in Komagataella phaffii GS115 (part 74 of 115)
Subsystem of modelPP_Insulin (edkerk/pcSecYeastSpecies), a genome-scale metabolic model of Komagataella phaffii GS115. It holds 18082 reactions and 849 genes.

15243. r_PAS_chr1-1_0322_peptide_translation
   514 H2O + 257 ATP + 257 GTP + 4 L-Tyrosyl-tRNA(Tyr) + 15 L-Alanyl-tRNA(Ala) + 6 L-Arginyl-tRNA(Arg) + 4 L-Asparaginyl-tRNA(Asn) + L-Cysteinyl-tRNA(Cys) + 3 L-Glutaminyl-tRNA(Gln) + 3 Glycyl-tRNA(Gly) + 2 L-Histidyl-tRNA(His) + 8 L-Isoleucyl-tRNA(Ile) + 18 L-Leucyl-tRNA(Leu) + 10 L-Lysine-tRNA (Lys) + 3 L-Methionyl-tRNA (Met) + 4 L-Phenylalanyl-tRNA(Phe) + 7 L-Prolyl-tRNA(Pro) + 7 L-Seryl-tRNA(Ser) + 7 L-Threonyl-tRNA(Thr) + L-Tryptophanyl-tRNA(Trp) + 8 L-Valyl-tRNA(Val) + 6 L-Aspartyl-tRNA(Asp) + 11 L-Glutamyl-tRNA(Glu) → 514 H+ + 514 Phosphate + 257 ADP + 257 GDP + 4 tRNA(Tyr) + 15 tRNA(Ala) + 6 tRNA(Arg) + 4 tRNA(Asn) + tRNA(Cys) + 3 tRNA(Gln) + 3 tRNA(Gly) + 2 tRNA(His) + 8 tRNA(Ile) + 18 tRNA(Leu) + 10 tRNA(Lys) + 3 tRNA(Met) + 4 tRNA(Phe) + 7 tRNA(Pro) + 7 tRNA(Ser) + 7 tRNA(Thr) + tRNA(Trp) + 8 tRNA(Val) + 6 tRNA(Asp) + 11 tRNA (Glu) + PAS_chr1-1_0322_peptide  (cytoplasm)

15244. r_PAS_chr1-1_0323_peptide_translation
   1346 H2O + 673 ATP + 673 GTP + 15 L-Tyrosyl-tRNA(Tyr) + 11 L-Alanyl-tRNA(Ala) + 13 L-Arginyl-tRNA(Arg) + 24 L-Asparaginyl-tRNA(Asn) + 4 L-Cysteinyl-tRNA(Cys) + 14 L-Glutaminyl-tRNA(Gln) + 15 Glycyl-tRNA(Gly) + 6 L-Histidyl-tRNA(His) + 19 L-Isoleucyl-tRNA(Ile) + 37 L-Leucyl-tRNA(Leu) + 23 L-Lysine-tRNA (Lys) + 9 L-Methionyl-tRNA (Met) + 24 L-Phenylalanyl-tRNA(Phe) + 23 L-Prolyl-tRNA(Pro) + 17 L-Seryl-tRNA(Ser) + 15 L-Threonyl-tRNA(Thr) + 2 L-Tryptophanyl-tRNA(Trp) + 18 L-Valyl-tRNA(Val) + 19 L-Aspartyl-tRNA(Asp) + 28 L-Glutamyl-tRNA(Glu) → 1346 H+ + 1346 Phosphate + 673 ADP + 673 GDP + 15 tRNA(Tyr) + 11 tRNA(Ala) + 13 tRNA(Arg) + 24 tRNA(Asn) + 4 tRNA(Cys) + 14 tRNA(Gln) + 15 tRNA(Gly) + 6 tRNA(His) + 19 tRNA(Ile) + 37 tRNA(Leu) + 23 tRNA(Lys) + 9 tRNA(Met) + 24 tRNA(Phe) + 23 tRNA(Pro) + 17 tRNA(Ser) + 15 tRNA(Thr) + 2 tRNA(Trp) + 18 tRNA(Val) + 19 tRNA(Asp) + 28 tRNA (Glu) + PAS_chr1-1_0323_peptide  (cytoplasm)

15245. r_PAS_chr1-1_0324_peptide_translation
   1562 H2O + 781 ATP + 781 GTP + 13 L-Tyrosyl-tRNA(Tyr) + 28 L-Alanyl-tRNA(Ala) + 12 L-Arginyl-tRNA(Arg) + 25 L-Asparaginyl-tRNA(Asn) + 3 L-Cysteinyl-tRNA(Cys) + 15 L-Glutaminyl-tRNA(Gln) + 31 Glycyl-tRNA(Gly) + 7 L-Histidyl-tRNA(His) + 34 L-Isoleucyl-tRNA(Ile) + 40 L-Leucyl-tRNA(Leu) + 24 L-Lysine-tRNA (Lys) + 7 L-Methionyl-tRNA (Met) + 17 L-Phenylalanyl-tRNA(Phe) + 9 L-Prolyl-tRNA(Pro) + 37 L-Seryl-tRNA(Ser) + 16 L-Threonyl-tRNA(Thr) + 2 L-Tryptophanyl-tRNA(Trp) + 22 L-Valyl-tRNA(Val) + 27 L-Aspartyl-tRNA(Asp) + 21 L-Glutamyl-tRNA(Glu) → 1562 H+ + 1562 Phosphate + 781 ADP + 781 GDP + 13 tRNA(Tyr) + 28 tRNA(Ala) + 12 tRNA(Arg) + 25 tRNA(Asn) + 3 tRNA(Cys) + 15 tRNA(Gln) + 31 tRNA(Gly) + 7 tRNA(His) + 34 tRNA(Ile) + 40 tRNA(Leu) + 24 tRNA(Lys) + 7 tRNA(Met) + 17 tRNA(Phe) + 9 tRNA(Pro) + 37 tRNA(Ser) + 16 tRNA(Thr) + 2 tRNA(Trp) + 22 tRNA(Val) + 27 tRNA(Asp) + 21 tRNA (Glu) + PAS_chr1-1_0324_peptide  (cytoplasm)

15246. r_PAS_chr1-1_0341_peptide_translation
   2154 H2O + 1077 ATP + 1077 GTP + 21 L-Tyrosyl-tRNA(Tyr) + 42 L-Alanyl-tRNA(Ala) + 17 L-Arginyl-tRNA(Arg) + 24 L-Asparaginyl-tRNA(Asn) + 4 L-Cysteinyl-tRNA(Cys) + 8 L-Glutaminyl-tRNA(Gln) + 45 Glycyl-tRNA(Gly) + 5 L-Histidyl-tRNA(His) + 63 L-Isoleucyl-tRNA(Ile) + 49 L-Leucyl-tRNA(Leu) + 20 L-Lysine-tRNA (Lys) + 10 L-Methionyl-tRNA (Met) + 42 L-Phenylalanyl-tRNA(Phe) + 23 L-Prolyl-tRNA(Pro) + 38 L-Seryl-tRNA(Ser) + 34 L-Threonyl-tRNA(Thr) + 21 L-Tryptophanyl-tRNA(Trp) + 33 L-Valyl-tRNA(Val) + 13 L-Aspartyl-tRNA(Asp) + 26 L-Glutamyl-tRNA(Glu) → 2154 H+ + 2154 Phosphate + 1077 ADP + 1077 GDP + 21 tRNA(Tyr) + 42 tRNA(Ala) + 17 tRNA(Arg) + 24 tRNA(Asn) + 4 tRNA(Cys) + 8 tRNA(Gln) + 45 tRNA(Gly) + 5 tRNA(His) + 63 tRNA(Ile) + 49 tRNA(Leu) + 20 tRNA(Lys) + 10 tRNA(Met) + 42 tRNA(Phe) + 23 tRNA(Pro) + 38 tRNA(Ser) + 34 tRNA(Thr) + 21 tRNA(Trp) + 33 tRNA(Val) + 13 tRNA(Asp) + 26 tRNA (Glu) + PAS_chr1-1_0341_peptide  (cytoplasm)

15247. r_PAS_chr1-1_0354_peptide_translation
   2102 H2O + 1051 ATP + 1051 GTP + 25 L-Tyrosyl-tRNA(Tyr) + 36 L-Alanyl-tRNA(Ala) + 27 L-Arginyl-tRNA(Arg) + 19 L-Asparaginyl-tRNA(Asn) + 14 L-Cysteinyl-tRNA(Cys) + 20 L-Glutaminyl-tRNA(Gln) + 35 Glycyl-tRNA(Gly) + 8 L-Histidyl-tRNA(His) + 31 L-Isoleucyl-tRNA(Ile) + 65 L-Leucyl-tRNA(Leu) + 21 L-Lysine-tRNA (Lys) + 20 L-Methionyl-tRNA (Met) + 30 L-Phenylalanyl-tRNA(Phe) + 11 L-Prolyl-tRNA(Pro) + 28 L-Seryl-tRNA(Ser) + 31 L-Threonyl-tRNA(Thr) + 15 L-Tryptophanyl-tRNA(Trp) + 42 L-Valyl-tRNA(Val) + 23 L-Aspartyl-tRNA(Asp) + 24 L-Glutamyl-tRNA(Glu) → 2102 H+ + 2102 Phosphate + 1051 ADP + 1051 GDP + 25 tRNA(Tyr) + 36 tRNA(Ala) + 27 tRNA(Arg) + 19 tRNA(Asn) + 14 tRNA(Cys) + 20 tRNA(Gln) + 35 tRNA(Gly) + 8 tRNA(His) + 31 tRNA(Ile) + 65 tRNA(Leu) + 21 tRNA(Lys) + 20 tRNA(Met) + 30 tRNA(Phe) + 11 tRNA(Pro) + 28 tRNA(Ser) + 31 tRNA(Thr) + 15 tRNA(Trp) + 42 tRNA(Val) + 23 tRNA(Asp) + 24 tRNA (Glu) + PAS_chr1-1_0354_peptide  (cytoplasm)

15248. r_PAS_chr1-1_0357_peptide_translation
   1434 H2O + 717 ATP + 717 GTP + 17 L-Tyrosyl-tRNA(Tyr) + 25 L-Alanyl-tRNA(Ala) + 9 L-Arginyl-tRNA(Arg) + 19 L-Asparaginyl-tRNA(Asn) + 9 L-Cysteinyl-tRNA(Cys) + 7 L-Glutaminyl-tRNA(Gln) + 37 Glycyl-tRNA(Gly) + 6 L-Histidyl-tRNA(His) + 24 L-Isoleucyl-tRNA(Ile) + 21 L-Leucyl-tRNA(Leu) + 32 L-Lysine-tRNA (Lys) + 9 L-Methionyl-tRNA (Met) + 16 L-Phenylalanyl-tRNA(Phe) + 15 L-Prolyl-tRNA(Pro) + 23 L-Seryl-tRNA(Ser) + 15 L-Threonyl-tRNA(Thr) + 6 L-Tryptophanyl-tRNA(Trp) + 22 L-Valyl-tRNA(Val) + 22 L-Aspartyl-tRNA(Asp) + 24 L-Glutamyl-tRNA(Glu) → 1434 H+ + 1434 Phosphate + 717 ADP + 717 GDP + 17 tRNA(Tyr) + 25 tRNA(Ala) + 9 tRNA(Arg) + 19 tRNA(Asn) + 9 tRNA(Cys) + 7 tRNA(Gln) + 37 tRNA(Gly) + 6 tRNA(His) + 24 tRNA(Ile) + 21 tRNA(Leu) + 32 tRNA(Lys) + 9 tRNA(Met) + 16 tRNA(Phe) + 15 tRNA(Pro) + 23 tRNA(Ser) + 15 tRNA(Thr) + 6 tRNA(Trp) + 22 tRNA(Val) + 22 tRNA(Asp) + 24 tRNA (Glu) + PAS_chr1-1_0357_peptide  (cytoplasm)

15249. r_PAS_chr1-1_0358_peptide_translation
   1618 H2O + 809 ATP + 809 GTP + 25 L-Tyrosyl-tRNA(Tyr) + 18 L-Alanyl-tRNA(Ala) + 19 L-Arginyl-tRNA(Arg) + 15 L-Asparaginyl-tRNA(Asn) + 4 L-Cysteinyl-tRNA(Cys) + 13 L-Glutaminyl-tRNA(Gln) + 19 Glycyl-tRNA(Gly) + 11 L-Histidyl-tRNA(His) + 26 L-Isoleucyl-tRNA(Ile) + 46 L-Leucyl-tRNA(Leu) + 26 L-Lysine-tRNA (Lys) + 13 L-Methionyl-tRNA (Met) + 31 L-Phenylalanyl-tRNA(Phe) + 15 L-Prolyl-tRNA(Pro) + 36 L-Seryl-tRNA(Ser) + 19 L-Threonyl-tRNA(Thr) + 12 L-Tryptophanyl-tRNA(Trp) + 23 L-Valyl-tRNA(Val) + 12 L-Aspartyl-tRNA(Asp) + 21 L-Glutamyl-tRNA(Glu) → 1618 H+ + 1618 Phosphate + 809 ADP + 809 GDP + 25 tRNA(Tyr) + 18 tRNA(Ala) + 19 tRNA(Arg) + 15 tRNA(Asn) + 4 tRNA(Cys) + 13 tRNA(Gln) + 19 tRNA(Gly) + 11 tRNA(His) + 26 tRNA(Ile) + 46 tRNA(Leu) + 26 tRNA(Lys) + 13 tRNA(Met) + 31 tRNA(Phe) + 15 tRNA(Pro) + 36 tRNA(Ser) + 19 tRNA(Thr) + 12 tRNA(Trp) + 23 tRNA(Val) + 12 tRNA(Asp) + 21 tRNA (Glu) + PAS_chr1-1_0358_peptide  (cytoplasm)

15250. r_PAS_chr1-1_0360_peptide_translation
   1242 H2O + 621 ATP + 621 GTP + 9 L-Tyrosyl-tRNA(Tyr) + 20 L-Alanyl-tRNA(Ala) + 11 L-Arginyl-tRNA(Arg) + 17 L-Asparaginyl-tRNA(Asn) + 2 L-Cysteinyl-tRNA(Cys) + 6 L-Glutaminyl-tRNA(Gln) + 21 Glycyl-tRNA(Gly) + 5 L-Histidyl-tRNA(His) + 22 L-Isoleucyl-tRNA(Ile) + 35 L-Leucyl-tRNA(Leu) + 25 L-Lysine-tRNA (Lys) + 5 L-Methionyl-tRNA (Met) + 8 L-Phenylalanyl-tRNA(Phe) + 18 L-Prolyl-tRNA(Pro) + 18 L-Seryl-tRNA(Ser) + 18 L-Threonyl-tRNA(Thr) + 7 L-Tryptophanyl-tRNA(Trp) + 21 L-Valyl-tRNA(Val) + 22 L-Aspartyl-tRNA(Asp) + 20 L-Glutamyl-tRNA(Glu) → 1242 H+ + 1242 Phosphate + 621 ADP + 621 GDP + 9 tRNA(Tyr) + 20 tRNA(Ala) + 11 tRNA(Arg) + 17 tRNA(Asn) + 2 tRNA(Cys) + 6 tRNA(Gln) + 21 tRNA(Gly) + 5 tRNA(His) + 22 tRNA(Ile) + 35 tRNA(Leu) + 25 tRNA(Lys) + 5 tRNA(Met) + 8 tRNA(Phe) + 18 tRNA(Pro) + 18 tRNA(Ser) + 18 tRNA(Thr) + 7 tRNA(Trp) + 21 tRNA(Val) + 22 tRNA(Asp) + 20 tRNA (Glu) + PAS_chr1-1_0360_peptide  (cytoplasm)

15251. r_PAS_chr1-1_0373_peptide_translation
   2970 H2O + 1485 ATP + 1485 GTP + 38 L-Tyrosyl-tRNA(Tyr) + 60 L-Alanyl-tRNA(Ala) + 32 L-Arginyl-tRNA(Arg) + 44 L-Asparaginyl-tRNA(Asn) + 7 L-Cysteinyl-tRNA(Cys) + 34 L-Glutaminyl-tRNA(Gln) + 28 Glycyl-tRNA(Gly) + 18 L-Histidyl-tRNA(His) + 42 L-Isoleucyl-tRNA(Ile) + 89 L-Leucyl-tRNA(Leu) + 74 L-Lysine-tRNA (Lys) + 11 L-Methionyl-tRNA (Met) + 37 L-Phenylalanyl-tRNA(Phe) + 20 L-Prolyl-tRNA(Pro) + 40 L-Seryl-tRNA(Ser) + 29 L-Threonyl-tRNA(Thr) + 5 L-Tryptophanyl-tRNA(Trp) + 37 L-Valyl-tRNA(Val) + 48 L-Aspartyl-tRNA(Asp) + 49 L-Glutamyl-tRNA(Glu) → 2970 H+ + 2970 Phosphate + 1485 ADP + 1485 GDP + 38 tRNA(Tyr) + 60 tRNA(Ala) + 32 tRNA(Arg) + 44 tRNA(Asn) + 7 tRNA(Cys) + 34 tRNA(Gln) + 28 tRNA(Gly) + 18 tRNA(His) + 42 tRNA(Ile) + 89 tRNA(Leu) + 74 tRNA(Lys) + 11 tRNA(Met) + 37 tRNA(Phe) + 20 tRNA(Pro) + 40 tRNA(Ser) + 29 tRNA(Thr) + 5 tRNA(Trp) + 37 tRNA(Val) + 48 tRNA(Asp) + 49 tRNA (Glu) + PAS_chr1-1_0373_peptide  (cytoplasm)

15252. r_PAS_chr1-1_0389_peptide_translation
   1866 H2O + 933 ATP + 933 GTP + 16 L-Tyrosyl-tRNA(Tyr) + 32 L-Alanyl-tRNA(Ala) + 27 L-Arginyl-tRNA(Arg) + 16 L-Asparaginyl-tRNA(Asn) + 2 L-Cysteinyl-tRNA(Cys) + 14 L-Glutaminyl-tRNA(Gln) + 34 Glycyl-tRNA(Gly) + 10 L-Histidyl-tRNA(His) + 28 L-Isoleucyl-tRNA(Ile) + 53 L-Leucyl-tRNA(Leu) + 28 L-Lysine-tRNA (Lys) + 15 L-Methionyl-tRNA (Met) + 18 L-Phenylalanyl-tRNA(Phe) + 12 L-Prolyl-tRNA(Pro) + 36 L-Seryl-tRNA(Ser) + 28 L-Threonyl-tRNA(Thr) + 5 L-Tryptophanyl-tRNA(Trp) + 22 L-Valyl-tRNA(Val) + 32 L-Aspartyl-tRNA(Asp) + 38 L-Glutamyl-tRNA(Glu) → 1866 H+ + 1866 Phosphate + 933 ADP + 933 GDP + 16 tRNA(Tyr) + 32 tRNA(Ala) + 27 tRNA(Arg) + 16 tRNA(Asn) + 2 tRNA(Cys) + 14 tRNA(Gln) + 34 tRNA(Gly) + 10 tRNA(His) + 28 tRNA(Ile) + 53 tRNA(Leu) + 28 tRNA(Lys) + 15 tRNA(Met) + 18 tRNA(Phe) + 12 tRNA(Pro) + 36 tRNA(Ser) + 28 tRNA(Thr) + 5 tRNA(Trp) + 22 tRNA(Val) + 32 tRNA(Asp) + 38 tRNA (Glu) + PAS_chr1-1_0389_peptide  (cytoplasm)

15253. r_PAS_chr1-1_0390_peptide_translation
   2210 H2O + 1105 ATP + 1105 GTP + 22 L-Tyrosyl-tRNA(Tyr) + 50 L-Alanyl-tRNA(Ala) + 29 L-Arginyl-tRNA(Arg) + 10 L-Asparaginyl-tRNA(Asn) + 9 L-Cysteinyl-tRNA(Cys) + 21 L-Glutaminyl-tRNA(Gln) + 39 Glycyl-tRNA(Gly) + 9 L-Histidyl-tRNA(His) + 27 L-Isoleucyl-tRNA(Ile) + 62 L-Leucyl-tRNA(Leu) + 41 L-Lysine-tRNA (Lys) + 9 L-Methionyl-tRNA (Met) + 22 L-Phenylalanyl-tRNA(Phe) + 23 L-Prolyl-tRNA(Pro) + 31 L-Seryl-tRNA(Ser) + 36 L-Threonyl-tRNA(Thr) + 4 L-Tryptophanyl-tRNA(Trp) + 31 L-Valyl-tRNA(Val) + 31 L-Aspartyl-tRNA(Asp) + 46 L-Glutamyl-tRNA(Glu) → 2210 H+ + 2210 Phosphate + 1105 ADP + 1105 GDP + 22 tRNA(Tyr) + 50 tRNA(Ala) + 29 tRNA(Arg) + 10 tRNA(Asn) + 9 tRNA(Cys) + 21 tRNA(Gln) + 39 tRNA(Gly) + 9 tRNA(His) + 27 tRNA(Ile) + 62 tRNA(Leu) + 41 tRNA(Lys) + 9 tRNA(Met) + 22 tRNA(Phe) + 23 tRNA(Pro) + 31 tRNA(Ser) + 36 tRNA(Thr) + 4 tRNA(Trp) + 31 tRNA(Val) + 31 tRNA(Asp) + 46 tRNA (Glu) + PAS_chr1-1_0390_peptide  (cytoplasm)

15254. r_PAS_chr1-1_0391_peptide_translation
   2714 H2O + 1357 ATP + 1357 GTP + 20 L-Tyrosyl-tRNA(Tyr) + 51 L-Alanyl-tRNA(Ala) + 28 L-Arginyl-tRNA(Arg) + 26 L-Asparaginyl-tRNA(Asn) + 12 L-Cysteinyl-tRNA(Cys) + 25 L-Glutaminyl-tRNA(Gln) + 34 Glycyl-tRNA(Gly) + 10 L-Histidyl-tRNA(His) + 41 L-Isoleucyl-tRNA(Ile) + 58 L-Leucyl-tRNA(Leu) + 61 L-Lysine-tRNA (Lys) + 13 L-Methionyl-tRNA (Met) + 28 L-Phenylalanyl-tRNA(Phe) + 36 L-Prolyl-tRNA(Pro) + 43 L-Seryl-tRNA(Ser) + 37 L-Threonyl-tRNA(Thr) + 12 L-Tryptophanyl-tRNA(Trp) + 48 L-Valyl-tRNA(Val) + 48 L-Aspartyl-tRNA(Asp) + 47 L-Glutamyl-tRNA(Glu) → 2714 H+ + 2714 Phosphate + 1357 ADP + 1357 GDP + 20 tRNA(Tyr) + 51 tRNA(Ala) + 28 tRNA(Arg) + 26 tRNA(Asn) + 12 tRNA(Cys) + 25 tRNA(Gln) + 34 tRNA(Gly) + 10 tRNA(His) + 41 tRNA(Ile) + 58 tRNA(Leu) + 61 tRNA(Lys) + 13 tRNA(Met) + 28 tRNA(Phe) + 36 tRNA(Pro) + 43 tRNA(Ser) + 37 tRNA(Thr) + 12 tRNA(Trp) + 48 tRNA(Val) + 48 tRNA(Asp) + 47 tRNA (Glu) + PAS_chr1-1_0391_peptide  (cytoplasm)

15255. r_PAS_chr1-1_0392_peptide_translation
   1918 H2O + 959 ATP + 959 GTP + 9 L-Tyrosyl-tRNA(Tyr) + 14 L-Alanyl-tRNA(Ala) + 26 L-Arginyl-tRNA(Arg) + 15 L-Asparaginyl-tRNA(Asn) + 11 L-Cysteinyl-tRNA(Cys) + 22 L-Glutaminyl-tRNA(Gln) + 27 Glycyl-tRNA(Gly) + 13 L-Histidyl-tRNA(His) + 29 L-Isoleucyl-tRNA(Ile) + 44 L-Leucyl-tRNA(Leu) + 32 L-Lysine-tRNA (Lys) + 13 L-Methionyl-tRNA (Met) + 31 L-Phenylalanyl-tRNA(Phe) + 23 L-Prolyl-tRNA(Pro) + 44 L-Seryl-tRNA(Ser) + 27 L-Threonyl-tRNA(Thr) + 9 L-Tryptophanyl-tRNA(Trp) + 30 L-Valyl-tRNA(Val) + 25 L-Aspartyl-tRNA(Asp) + 35 L-Glutamyl-tRNA(Glu) → 1918 H+ + 1918 Phosphate + 959 ADP + 959 GDP + 9 tRNA(Tyr) + 14 tRNA(Ala) + 26 tRNA(Arg) + 15 tRNA(Asn) + 11 tRNA(Cys) + 22 tRNA(Gln) + 27 tRNA(Gly) + 13 tRNA(His) + 29 tRNA(Ile) + 44 tRNA(Leu) + 32 tRNA(Lys) + 13 tRNA(Met) + 31 tRNA(Phe) + 23 tRNA(Pro) + 44 tRNA(Ser) + 27 tRNA(Thr) + 9 tRNA(Trp) + 30 tRNA(Val) + 25 tRNA(Asp) + 35 tRNA (Glu) + PAS_chr1-1_0392_peptide  (cytoplasm)

15256. r_PAS_chr1-1_0393_peptide_translation
   3818 H2O + 1909 ATP + 1909 GTP + 52 L-Tyrosyl-tRNA(Tyr) + 51 L-Alanyl-tRNA(Ala) + 43 L-Arginyl-tRNA(Arg) + 56 L-Asparaginyl-tRNA(Asn) + 13 L-Cysteinyl-tRNA(Cys) + 32 L-Glutaminyl-tRNA(Gln) + 49 Glycyl-tRNA(Gly) + 19 L-Histidyl-tRNA(His) + 65 L-Isoleucyl-tRNA(Ile) + 85 L-Leucyl-tRNA(Leu) + 55 L-Lysine-tRNA (Lys) + 24 L-Methionyl-tRNA (Met) + 62 L-Phenylalanyl-tRNA(Phe) + 40 L-Prolyl-tRNA(Pro) + 64 L-Seryl-tRNA(Ser) + 42 L-Threonyl-tRNA(Thr) + 13 L-Tryptophanyl-tRNA(Trp) + 66 L-Valyl-tRNA(Val) + 53 L-Aspartyl-tRNA(Asp) + 70 L-Glutamyl-tRNA(Glu) → 3818 H+ + 3818 Phosphate + 1909 ADP + 1909 GDP + 52 tRNA(Tyr) + 51 tRNA(Ala) + 43 tRNA(Arg) + 56 tRNA(Asn) + 13 tRNA(Cys) + 32 tRNA(Gln) + 49 tRNA(Gly) + 19 tRNA(His) + 65 tRNA(Ile) + 85 tRNA(Leu) + 55 tRNA(Lys) + 24 tRNA(Met) + 62 tRNA(Phe) + 40 tRNA(Pro) + 64 tRNA(Ser) + 42 tRNA(Thr) + 13 tRNA(Trp) + 66 tRNA(Val) + 53 tRNA(Asp) + 70 tRNA (Glu) + PAS_chr1-1_0393_peptide  (cytoplasm)

15257. r_PAS_chr1-1_0394_peptide_translation
   2150 H2O + 1075 ATP + 1075 GTP + 18 L-Tyrosyl-tRNA(Tyr) + 31 L-Alanyl-tRNA(Ala) + 20 L-Arginyl-tRNA(Arg) + 28 L-Asparaginyl-tRNA(Asn) + 5 L-Cysteinyl-tRNA(Cys) + 22 L-Glutaminyl-tRNA(Gln) + 18 Glycyl-tRNA(Gly) + 7 L-Histidyl-tRNA(His) + 40 L-Isoleucyl-tRNA(Ile) + 63 L-Leucyl-tRNA(Leu) + 30 L-Lysine-tRNA (Lys) + 7 L-Methionyl-tRNA (Met) + 33 L-Phenylalanyl-tRNA(Phe) + 25 L-Prolyl-tRNA(Pro) + 54 L-Seryl-tRNA(Ser) + 38 L-Threonyl-tRNA(Thr) + 2 L-Tryptophanyl-tRNA(Trp) + 36 L-Valyl-tRNA(Val) + 34 L-Aspartyl-tRNA(Asp) + 26 L-Glutamyl-tRNA(Glu) → 2150 H+ + 2150 Phosphate + 1075 ADP + 1075 GDP + 18 tRNA(Tyr) + 31 tRNA(Ala) + 20 tRNA(Arg) + 28 tRNA(Asn) + 5 tRNA(Cys) + 22 tRNA(Gln) + 18 tRNA(Gly) + 7 tRNA(His) + 40 tRNA(Ile) + 63 tRNA(Leu) + 30 tRNA(Lys) + 7 tRNA(Met) + 33 tRNA(Phe) + 25 tRNA(Pro) + 54 tRNA(Ser) + 38 tRNA(Thr) + 2 tRNA(Trp) + 36 tRNA(Val) + 34 tRNA(Asp) + 26 tRNA (Glu) + PAS_chr1-1_0394_peptide  (cytoplasm)

15258. r_PAS_chr1-1_0395_peptide_translation
   2634 H2O + 1317 ATP + 1317 GTP + 19 L-Tyrosyl-tRNA(Tyr) + 18 L-Alanyl-tRNA(Ala) + 18 L-Arginyl-tRNA(Arg) + 44 L-Asparaginyl-tRNA(Asn) + L-Cysteinyl-tRNA(Cys) + 14 L-Glutaminyl-tRNA(Gln) + 37 Glycyl-tRNA(Gly) + 19 L-Histidyl-tRNA(His) + 50 L-Isoleucyl-tRNA(Ile) + 60 L-Leucyl-tRNA(Leu) + 31 L-Lysine-tRNA (Lys) + 13 L-Methionyl-tRNA (Met) + 33 L-Phenylalanyl-tRNA(Phe) + 42 L-Prolyl-tRNA(Pro) + 59 L-Seryl-tRNA(Ser) + 39 L-Threonyl-tRNA(Thr) + 16 L-Tryptophanyl-tRNA(Trp) + 45 L-Valyl-tRNA(Val) + 53 L-Aspartyl-tRNA(Asp) + 47 L-Glutamyl-tRNA(Glu) → 2634 H+ + 2634 Phosphate + 1317 ADP + 1317 GDP + 19 tRNA(Tyr) + 18 tRNA(Ala) + 18 tRNA(Arg) + 44 tRNA(Asn) + tRNA(Cys) + 14 tRNA(Gln) + 37 tRNA(Gly) + 19 tRNA(His) + 50 tRNA(Ile) + 60 tRNA(Leu) + 31 tRNA(Lys) + 13 tRNA(Met) + 33 tRNA(Phe) + 42 tRNA(Pro) + 59 tRNA(Ser) + 39 tRNA(Thr) + 16 tRNA(Trp) + 45 tRNA(Val) + 53 tRNA(Asp) + 47 tRNA (Glu) + PAS_chr1-1_0395_peptide  (cytoplasm)

15259. r_PAS_chr1-1_0397_peptide_translation
   1238 H2O + 619 ATP + 619 GTP + 16 L-Tyrosyl-tRNA(Tyr) + 10 L-Alanyl-tRNA(Ala) + 13 L-Arginyl-tRNA(Arg) + 11 L-Asparaginyl-tRNA(Asn) + 5 L-Cysteinyl-tRNA(Cys) + 14 L-Glutaminyl-tRNA(Gln) + 16 Glycyl-tRNA(Gly) + 13 L-Histidyl-tRNA(His) + 26 L-Isoleucyl-tRNA(Ile) + 28 L-Leucyl-tRNA(Leu) + 19 L-Lysine-tRNA (Lys) + 6 L-Methionyl-tRNA (Met) + 18 L-Phenylalanyl-tRNA(Phe) + 11 L-Prolyl-tRNA(Pro) + 21 L-Seryl-tRNA(Ser) + 14 L-Threonyl-tRNA(Thr) + 5 L-Tryptophanyl-tRNA(Trp) + 15 L-Valyl-tRNA(Val) + 28 L-Aspartyl-tRNA(Asp) + 20 L-Glutamyl-tRNA(Glu) → 1238 H+ + 1238 Phosphate + 619 ADP + 619 GDP + 16 tRNA(Tyr) + 10 tRNA(Ala) + 13 tRNA(Arg) + 11 tRNA(Asn) + 5 tRNA(Cys) + 14 tRNA(Gln) + 16 tRNA(Gly) + 13 tRNA(His) + 26 tRNA(Ile) + 28 tRNA(Leu) + 19 tRNA(Lys) + 6 tRNA(Met) + 18 tRNA(Phe) + 11 tRNA(Pro) + 21 tRNA(Ser) + 14 tRNA(Thr) + 5 tRNA(Trp) + 15 tRNA(Val) + 28 tRNA(Asp) + 20 tRNA (Glu) + PAS_chr1-1_0397_peptide  (cytoplasm)

15260. r_PAS_chr1-1_0401_peptide_translation
   1190 H2O + 595 ATP + 595 GTP + 14 L-Tyrosyl-tRNA(Tyr) + 24 L-Alanyl-tRNA(Ala) + 16 L-Arginyl-tRNA(Arg) + 7 L-Asparaginyl-tRNA(Asn) + 4 L-Cysteinyl-tRNA(Cys) + 7 L-Glutaminyl-tRNA(Gln) + 25 Glycyl-tRNA(Gly) + 5 L-Histidyl-tRNA(His) + 14 L-Isoleucyl-tRNA(Ile) + 28 L-Leucyl-tRNA(Leu) + 19 L-Lysine-tRNA (Lys) + 13 L-Methionyl-tRNA (Met) + 23 L-Phenylalanyl-tRNA(Phe) + 16 L-Prolyl-tRNA(Pro) + 15 L-Seryl-tRNA(Ser) + 19 L-Threonyl-tRNA(Thr) + 6 L-Tryptophanyl-tRNA(Trp) + 19 L-Valyl-tRNA(Val) + 14 L-Aspartyl-tRNA(Asp) + 9 L-Glutamyl-tRNA(Glu) → 1190 H+ + 1190 Phosphate + 595 ADP + 595 GDP + 14 tRNA(Tyr) + 24 tRNA(Ala) + 16 tRNA(Arg) + 7 tRNA(Asn) + 4 tRNA(Cys) + 7 tRNA(Gln) + 25 tRNA(Gly) + 5 tRNA(His) + 14 tRNA(Ile) + 28 tRNA(Leu) + 19 tRNA(Lys) + 13 tRNA(Met) + 23 tRNA(Phe) + 16 tRNA(Pro) + 15 tRNA(Ser) + 19 tRNA(Thr) + 6 tRNA(Trp) + 19 tRNA(Val) + 14 tRNA(Asp) + 9 tRNA (Glu) + PAS_chr1-1_0401_peptide  (cytoplasm)

15261. r_PAS_chr1-1_0402_peptide_translation
   3002 H2O + 1501 ATP + 1501 GTP + 17 L-Tyrosyl-tRNA(Tyr) + 26 L-Alanyl-tRNA(Ala) + 36 L-Arginyl-tRNA(Arg) + 56 L-Asparaginyl-tRNA(Asn) + 2 L-Cysteinyl-tRNA(Cys) + 39 L-Glutaminyl-tRNA(Gln) + 35 Glycyl-tRNA(Gly) + 25 L-Histidyl-tRNA(His) + 41 L-Isoleucyl-tRNA(Ile) + 52 L-Leucyl-tRNA(Leu) + 48 L-Lysine-tRNA (Lys) + 8 L-Methionyl-tRNA (Met) + 17 L-Phenylalanyl-tRNA(Phe) + 37 L-Prolyl-tRNA(Pro) + 88 L-Seryl-tRNA(Ser) + 34 L-Threonyl-tRNA(Thr) + 10 L-Tryptophanyl-tRNA(Trp) + 26 L-Valyl-tRNA(Val) + 73 L-Aspartyl-tRNA(Asp) + 80 L-Glutamyl-tRNA(Glu) → 3002 H+ + 3002 Phosphate + 1501 ADP + 1501 GDP + 17 tRNA(Tyr) + 26 tRNA(Ala) + 36 tRNA(Arg) + 56 tRNA(Asn) + 2 tRNA(Cys) + 39 tRNA(Gln) + 35 tRNA(Gly) + 25 tRNA(His) + 41 tRNA(Ile) + 52 tRNA(Leu) + 48 tRNA(Lys) + 8 tRNA(Met) + 17 tRNA(Phe) + 37 tRNA(Pro) + 88 tRNA(Ser) + 34 tRNA(Thr) + 10 tRNA(Trp) + 26 tRNA(Val) + 73 tRNA(Asp) + 80 tRNA (Glu) + PAS_chr1-1_0402_peptide  (cytoplasm)

15262. r_PAS_chr1-1_0411_peptide_translation
   1762 H2O + 881 ATP + 881 GTP + 25 L-Tyrosyl-tRNA(Tyr) + 14 L-Alanyl-tRNA(Ala) + 16 L-Arginyl-tRNA(Arg) + 21 L-Asparaginyl-tRNA(Asn) + 9 L-Cysteinyl-tRNA(Cys) + 13 L-Glutaminyl-tRNA(Gln) + 35 Glycyl-tRNA(Gly) + 8 L-Histidyl-tRNA(His) + 36 L-Isoleucyl-tRNA(Ile) + 65 L-Leucyl-tRNA(Leu) + 21 L-Lysine-tRNA (Lys) + 12 L-Methionyl-tRNA (Met) + 30 L-Phenylalanyl-tRNA(Phe) + 19 L-Prolyl-tRNA(Pro) + 25 L-Seryl-tRNA(Ser) + 19 L-Threonyl-tRNA(Thr) + 12 L-Tryptophanyl-tRNA(Trp) + 28 L-Valyl-tRNA(Val) + 17 L-Aspartyl-tRNA(Asp) + 15 L-Glutamyl-tRNA(Glu) → 1762 H+ + 1762 Phosphate + 881 ADP + 881 GDP + 25 tRNA(Tyr) + 14 tRNA(Ala) + 16 tRNA(Arg) + 21 tRNA(Asn) + 9 tRNA(Cys) + 13 tRNA(Gln) + 35 tRNA(Gly) + 8 tRNA(His) + 36 tRNA(Ile) + 65 tRNA(Leu) + 21 tRNA(Lys) + 12 tRNA(Met) + 30 tRNA(Phe) + 19 tRNA(Pro) + 25 tRNA(Ser) + 19 tRNA(Thr) + 12 tRNA(Trp) + 28 tRNA(Val) + 17 tRNA(Asp) + 15 tRNA (Glu) + PAS_chr1-1_0411_peptide  (cytoplasm)

15263. r_PAS_chr1-1_0418_peptide_translation
   1050 H2O + 525 ATP + 525 GTP + 10 L-Tyrosyl-tRNA(Tyr) + 24 L-Alanyl-tRNA(Ala) + 4 L-Arginyl-tRNA(Arg) + 10 L-Asparaginyl-tRNA(Asn) + 4 L-Cysteinyl-tRNA(Cys) + 6 L-Glutaminyl-tRNA(Gln) + 24 Glycyl-tRNA(Gly) + 3 L-Histidyl-tRNA(His) + 19 L-Isoleucyl-tRNA(Ile) + 27 L-Leucyl-tRNA(Leu) + 5 L-Lysine-tRNA (Lys) + 6 L-Methionyl-tRNA (Met) + 19 L-Phenylalanyl-tRNA(Phe) + 13 L-Prolyl-tRNA(Pro) + 19 L-Seryl-tRNA(Ser) + 23 L-Threonyl-tRNA(Thr) + 7 L-Tryptophanyl-tRNA(Trp) + 23 L-Valyl-tRNA(Val) + 9 L-Aspartyl-tRNA(Asp) + 7 L-Glutamyl-tRNA(Glu) → 1050 H+ + 1050 Phosphate + 525 ADP + 525 GDP + 10 tRNA(Tyr) + 24 tRNA(Ala) + 4 tRNA(Arg) + 10 tRNA(Asn) + 4 tRNA(Cys) + 6 tRNA(Gln) + 24 tRNA(Gly) + 3 tRNA(His) + 19 tRNA(Ile) + 27 tRNA(Leu) + 5 tRNA(Lys) + 6 tRNA(Met) + 19 tRNA(Phe) + 13 tRNA(Pro) + 19 tRNA(Ser) + 23 tRNA(Thr) + 7 tRNA(Trp) + 23 tRNA(Val) + 9 tRNA(Asp) + 7 tRNA (Glu) + PAS_chr1-1_0418_peptide  (cytoplasm)

15264. r_PAS_chr1-1_0420_peptide_translation
   1098 H2O + 549 ATP + 549 GTP + 7 L-Tyrosyl-tRNA(Tyr) + 16 L-Alanyl-tRNA(Ala) + 13 L-Arginyl-tRNA(Arg) + 8 L-Asparaginyl-tRNA(Asn) + 5 L-Cysteinyl-tRNA(Cys) + 5 L-Glutaminyl-tRNA(Gln) + 17 Glycyl-tRNA(Gly) + 7 L-Histidyl-tRNA(His) + 14 L-Isoleucyl-tRNA(Ile) + 38 L-Leucyl-tRNA(Leu) + 15 L-Lysine-tRNA (Lys) + 6 L-Methionyl-tRNA (Met) + 27 L-Phenylalanyl-tRNA(Phe) + 13 L-Prolyl-tRNA(Pro) + 30 L-Seryl-tRNA(Ser) + 13 L-Threonyl-tRNA(Thr) + 3 L-Tryptophanyl-tRNA(Trp) + 12 L-Valyl-tRNA(Val) + 16 L-Aspartyl-tRNA(Asp) + 9 L-Glutamyl-tRNA(Glu) → 1098 H+ + 1098 Phosphate + 549 ADP + 549 GDP + 7 tRNA(Tyr) + 16 tRNA(Ala) + 13 tRNA(Arg) + 8 tRNA(Asn) + 5 tRNA(Cys) + 5 tRNA(Gln) + 17 tRNA(Gly) + 7 tRNA(His) + 14 tRNA(Ile) + 38 tRNA(Leu) + 15 tRNA(Lys) + 6 tRNA(Met) + 27 tRNA(Phe) + 13 tRNA(Pro) + 30 tRNA(Ser) + 13 tRNA(Thr) + 3 tRNA(Trp) + 12 tRNA(Val) + 16 tRNA(Asp) + 9 tRNA (Glu) + PAS_chr1-1_0420_peptide  (cytoplasm)

15265. r_PAS_chr1-1_0424_peptide_translation
   1122 H2O + 561 ATP + 561 GTP + 10 L-Tyrosyl-tRNA(Tyr) + 15 L-Alanyl-tRNA(Ala) + 15 L-Arginyl-tRNA(Arg) + 21 L-Asparaginyl-tRNA(Asn) + 4 L-Cysteinyl-tRNA(Cys) + 11 L-Glutaminyl-tRNA(Gln) + 11 Glycyl-tRNA(Gly) + 5 L-Histidyl-tRNA(His) + 22 L-Isoleucyl-tRNA(Ile) + 27 L-Leucyl-tRNA(Leu) + 11 L-Lysine-tRNA (Lys) + 8 L-Methionyl-tRNA (Met) + 14 L-Phenylalanyl-tRNA(Phe) + 10 L-Prolyl-tRNA(Pro) + 19 L-Seryl-tRNA(Ser) + 22 L-Threonyl-tRNA(Thr) + 5 L-Tryptophanyl-tRNA(Trp) + 22 L-Valyl-tRNA(Val) + 17 L-Aspartyl-tRNA(Asp) + 11 L-Glutamyl-tRNA(Glu) → 1122 H+ + 1122 Phosphate + 561 ADP + 561 GDP + 10 tRNA(Tyr) + 15 tRNA(Ala) + 15 tRNA(Arg) + 21 tRNA(Asn) + 4 tRNA(Cys) + 11 tRNA(Gln) + 11 tRNA(Gly) + 5 tRNA(His) + 22 tRNA(Ile) + 27 tRNA(Leu) + 11 tRNA(Lys) + 8 tRNA(Met) + 14 tRNA(Phe) + 10 tRNA(Pro) + 19 tRNA(Ser) + 22 tRNA(Thr) + 5 tRNA(Trp) + 22 tRNA(Val) + 17 tRNA(Asp) + 11 tRNA (Glu) + PAS_chr1-1_0424_peptide  (cytoplasm)

15266. r_PAS_chr1-1_0427_peptide_translation
   922 H2O + 461 ATP + 461 GTP + 5 L-Tyrosyl-tRNA(Tyr) + 6 L-Alanyl-tRNA(Ala) + 17 L-Arginyl-tRNA(Arg) + 13 L-Asparaginyl-tRNA(Asn) + 3 L-Cysteinyl-tRNA(Cys) + 15 L-Glutaminyl-tRNA(Gln) + 17 Glycyl-tRNA(Gly) + 6 L-Histidyl-tRNA(His) + 20 L-Isoleucyl-tRNA(Ile) + 32 L-Leucyl-tRNA(Leu) + 13 L-Lysine-tRNA (Lys) + 4 L-Methionyl-tRNA (Met) + 6 L-Phenylalanyl-tRNA(Phe) + 6 L-Prolyl-tRNA(Pro) + 14 L-Seryl-tRNA(Ser) + 17 L-Threonyl-tRNA(Thr) + 2 L-Tryptophanyl-tRNA(Trp) + 8 L-Valyl-tRNA(Val) + 12 L-Aspartyl-tRNA(Asp) + 14 L-Glutamyl-tRNA(Glu) → 922 H+ + 922 Phosphate + 461 ADP + 461 GDP + 5 tRNA(Tyr) + 6 tRNA(Ala) + 17 tRNA(Arg) + 13 tRNA(Asn) + 3 tRNA(Cys) + 15 tRNA(Gln) + 17 tRNA(Gly) + 6 tRNA(His) + 20 tRNA(Ile) + 32 tRNA(Leu) + 13 tRNA(Lys) + 4 tRNA(Met) + 6 tRNA(Phe) + 6 tRNA(Pro) + 14 tRNA(Ser) + 17 tRNA(Thr) + 2 tRNA(Trp) + 8 tRNA(Val) + 12 tRNA(Asp) + 14 tRNA (Glu) + PAS_chr1-1_0427_peptide  (cytoplasm)

15267. r_PAS_chr1-1_0428_peptide_translation
   4362 H2O + 2181 ATP + 2181 GTP + 28 L-Tyrosyl-tRNA(Tyr) + 85 L-Alanyl-tRNA(Ala) + 43 L-Arginyl-tRNA(Arg) + 47 L-Asparaginyl-tRNA(Asn) + 18 L-Cysteinyl-tRNA(Cys) + 34 L-Glutaminyl-tRNA(Gln) + 66 Glycyl-tRNA(Gly) + 20 L-Histidyl-tRNA(His) + 74 L-Isoleucyl-tRNA(Ile) + 85 L-Leucyl-tRNA(Leu) + 62 L-Lysine-tRNA (Lys) + 36 L-Methionyl-tRNA (Met) + 51 L-Phenylalanyl-tRNA(Phe) + 47 L-Prolyl-tRNA(Pro) + 80 L-Seryl-tRNA(Ser) + 60 L-Threonyl-tRNA(Thr) + 16 L-Tryptophanyl-tRNA(Trp) + 108 L-Valyl-tRNA(Val) + 73 L-Aspartyl-tRNA(Asp) + 57 L-Glutamyl-tRNA(Glu) → 4362 H+ + 4362 Phosphate + 2181 ADP + 2181 GDP + 28 tRNA(Tyr) + 85 tRNA(Ala) + 43 tRNA(Arg) + 47 tRNA(Asn) + 18 tRNA(Cys) + 34 tRNA(Gln) + 66 tRNA(Gly) + 20 tRNA(His) + 74 tRNA(Ile) + 85 tRNA(Leu) + 62 tRNA(Lys) + 36 tRNA(Met) + 51 tRNA(Phe) + 47 tRNA(Pro) + 80 tRNA(Ser) + 60 tRNA(Thr) + 16 tRNA(Trp) + 108 tRNA(Val) + 73 tRNA(Asp) + 57 tRNA (Glu) + PAS_chr1-1_0428_peptide  (cytoplasm)

15268. r_PAS_chr1-1_0430_peptide_translation
   2178 H2O + 1089 ATP + 1089 GTP + 20 L-Tyrosyl-tRNA(Tyr) + 42 L-Alanyl-tRNA(Ala) + 41 L-Arginyl-tRNA(Arg) + 23 L-Asparaginyl-tRNA(Asn) + 12 L-Cysteinyl-tRNA(Cys) + 19 L-Glutaminyl-tRNA(Gln) + 46 Glycyl-tRNA(Gly) + 10 L-Histidyl-tRNA(His) + 36 L-Isoleucyl-tRNA(Ile) + 42 L-Leucyl-tRNA(Leu) + 22 L-Lysine-tRNA (Lys) + 14 L-Methionyl-tRNA (Met) + 22 L-Phenylalanyl-tRNA(Phe) + 24 L-Prolyl-tRNA(Pro) + 39 L-Seryl-tRNA(Ser) + 21 L-Threonyl-tRNA(Thr) + 46 L-Valyl-tRNA(Val) + 32 L-Aspartyl-tRNA(Asp) + 33 L-Glutamyl-tRNA(Glu) → 2178 H+ + 2178 Phosphate + 1089 ADP + 1089 GDP + 20 tRNA(Tyr) + 42 tRNA(Ala) + 41 tRNA(Arg) + 23 tRNA(Asn) + 12 tRNA(Cys) + 19 tRNA(Gln) + 46 tRNA(Gly) + 10 tRNA(His) + 36 tRNA(Ile) + 42 tRNA(Leu) + 22 tRNA(Lys) + 14 tRNA(Met) + 22 tRNA(Phe) + 24 tRNA(Pro) + 39 tRNA(Ser) + 21 tRNA(Thr) + 46 tRNA(Val) + 32 tRNA(Asp) + 33 tRNA (Glu) + PAS_chr1-1_0430_peptide  (cytoplasm)

15269. r_PAS_chr1-1_0432_peptide_translation
   1598 H2O + 799 ATP + 799 GTP + 16 L-Tyrosyl-tRNA(Tyr) + 30 L-Alanyl-tRNA(Ala) + 25 L-Arginyl-tRNA(Arg) + 22 L-Asparaginyl-tRNA(Asn) + 2 L-Cysteinyl-tRNA(Cys) + 10 L-Glutaminyl-tRNA(Gln) + 35 Glycyl-tRNA(Gly) + 5 L-Histidyl-tRNA(His) + 19 L-Isoleucyl-tRNA(Ile) + 35 L-Leucyl-tRNA(Leu) + 24 L-Lysine-tRNA (Lys) + 8 L-Methionyl-tRNA (Met) + 15 L-Phenylalanyl-tRNA(Phe) + 14 L-Prolyl-tRNA(Pro) + 30 L-Seryl-tRNA(Ser) + 25 L-Threonyl-tRNA(Thr) + 7 L-Tryptophanyl-tRNA(Trp) + 29 L-Valyl-tRNA(Val) + 16 L-Aspartyl-tRNA(Asp) + 32 L-Glutamyl-tRNA(Glu) → 1598 H+ + 1598 Phosphate + 799 ADP + 799 GDP + 16 tRNA(Tyr) + 30 tRNA(Ala) + 25 tRNA(Arg) + 22 tRNA(Asn) + 2 tRNA(Cys) + 10 tRNA(Gln) + 35 tRNA(Gly) + 5 tRNA(His) + 19 tRNA(Ile) + 35 tRNA(Leu) + 24 tRNA(Lys) + 8 tRNA(Met) + 15 tRNA(Phe) + 14 tRNA(Pro) + 30 tRNA(Ser) + 25 tRNA(Thr) + 7 tRNA(Trp) + 29 tRNA(Val) + 16 tRNA(Asp) + 32 tRNA (Glu) + PAS_chr1-1_0432_peptide  (cytoplasm)

15270. r_PAS_chr1-1_0436_peptide_translation
   1314 H2O + 657 ATP + 657 GTP + 7 L-Tyrosyl-tRNA(Tyr) + 34 L-Alanyl-tRNA(Ala) + 22 L-Arginyl-tRNA(Arg) + 17 L-Asparaginyl-tRNA(Asn) + 7 L-Cysteinyl-tRNA(Cys) + 8 L-Glutaminyl-tRNA(Gln) + 16 Glycyl-tRNA(Gly) + 7 L-Histidyl-tRNA(His) + 32 L-Isoleucyl-tRNA(Ile) + 31 L-Leucyl-tRNA(Leu) + 16 L-Lysine-tRNA (Lys) + 8 L-Methionyl-tRNA (Met) + 6 L-Phenylalanyl-tRNA(Phe) + 9 L-Prolyl-tRNA(Pro) + 30 L-Seryl-tRNA(Ser) + 16 L-Threonyl-tRNA(Thr) + L-Tryptophanyl-tRNA(Trp) + 23 L-Valyl-tRNA(Val) + 22 L-Aspartyl-tRNA(Asp) + 16 L-Glutamyl-tRNA(Glu) → 1314 H+ + 1314 Phosphate + 657 ADP + 657 GDP + 7 tRNA(Tyr) + 34 tRNA(Ala) + 22 tRNA(Arg) + 17 tRNA(Asn) + 7 tRNA(Cys) + 8 tRNA(Gln) + 16 tRNA(Gly) + 7 tRNA(His) + 32 tRNA(Ile) + 31 tRNA(Leu) + 16 tRNA(Lys) + 8 tRNA(Met) + 6 tRNA(Phe) + 9 tRNA(Pro) + 30 tRNA(Ser) + 16 tRNA(Thr) + tRNA(Trp) + 23 tRNA(Val) + 22 tRNA(Asp) + 16 tRNA (Glu) + PAS_chr1-1_0436_peptide  (cytoplasm)

15271. r_PAS_chr1-1_0447_peptide_translation
   1474 H2O + 737 ATP + 737 GTP + 8 L-Tyrosyl-tRNA(Tyr) + 29 L-Alanyl-tRNA(Ala) + 16 L-Arginyl-tRNA(Arg) + 13 L-Asparaginyl-tRNA(Asn) + 3 L-Cysteinyl-tRNA(Cys) + 9 L-Glutaminyl-tRNA(Gln) + 23 Glycyl-tRNA(Gly) + 10 L-Histidyl-tRNA(His) + 23 L-Isoleucyl-tRNA(Ile) + 36 L-Leucyl-tRNA(Leu) + 26 L-Lysine-tRNA (Lys) + 2 L-Methionyl-tRNA (Met) + 19 L-Phenylalanyl-tRNA(Phe) + 26 L-Prolyl-tRNA(Pro) + 21 L-Seryl-tRNA(Ser) + 21 L-Threonyl-tRNA(Thr) + 5 L-Tryptophanyl-tRNA(Trp) + 26 L-Valyl-tRNA(Val) + 25 L-Aspartyl-tRNA(Asp) + 27 L-Glutamyl-tRNA(Glu) → 1474 H+ + 1474 Phosphate + 737 ADP + 737 GDP + 8 tRNA(Tyr) + 29 tRNA(Ala) + 16 tRNA(Arg) + 13 tRNA(Asn) + 3 tRNA(Cys) + 9 tRNA(Gln) + 23 tRNA(Gly) + 10 tRNA(His) + 23 tRNA(Ile) + 36 tRNA(Leu) + 26 tRNA(Lys) + 2 tRNA(Met) + 19 tRNA(Phe) + 26 tRNA(Pro) + 21 tRNA(Ser) + 21 tRNA(Thr) + 5 tRNA(Trp) + 26 tRNA(Val) + 25 tRNA(Asp) + 27 tRNA (Glu) + PAS_chr1-1_0447_peptide  (cytoplasm)

15272. r_PAS_chr1-1_0448_peptide_translation
   906 H2O + 453 ATP + 453 GTP + 6 L-Tyrosyl-tRNA(Tyr) + 16 L-Alanyl-tRNA(Ala) + 21 L-Arginyl-tRNA(Arg) + 7 L-Asparaginyl-tRNA(Asn) + 14 L-Glutaminyl-tRNA(Gln) + 11 Glycyl-tRNA(Gly) + 2 L-Histidyl-tRNA(His) + 10 L-Isoleucyl-tRNA(Ile) + 16 L-Leucyl-tRNA(Leu) + 11 L-Lysine-tRNA (Lys) + 3 L-Methionyl-tRNA (Met) + 12 L-Phenylalanyl-tRNA(Phe) + 14 L-Prolyl-tRNA(Pro) + 18 L-Seryl-tRNA(Ser) + 7 L-Threonyl-tRNA(Thr) + 7 L-Tryptophanyl-tRNA(Trp) + 18 L-Valyl-tRNA(Val) + 13 L-Aspartyl-tRNA(Asp) + 20 L-Glutamyl-tRNA(Glu) → 906 H+ + 906 Phosphate + 453 ADP + 453 GDP + 6 tRNA(Tyr) + 16 tRNA(Ala) + 21 tRNA(Arg) + 7 tRNA(Asn) + 14 tRNA(Gln) + 11 tRNA(Gly) + 2 tRNA(His) + 10 tRNA(Ile) + 16 tRNA(Leu) + 11 tRNA(Lys) + 3 tRNA(Met) + 12 tRNA(Phe) + 14 tRNA(Pro) + 18 tRNA(Ser) + 7 tRNA(Thr) + 7 tRNA(Trp) + 18 tRNA(Val) + 13 tRNA(Asp) + 20 tRNA (Glu) + PAS_chr1-1_0448_peptide  (cytoplasm)

15273. r_PAS_chr1-1_0457_peptide_translation
   2194 H2O + 1097 ATP + 1097 GTP + 21 L-Tyrosyl-tRNA(Tyr) + 22 L-Alanyl-tRNA(Ala) + 39 L-Arginyl-tRNA(Arg) + 38 L-Asparaginyl-tRNA(Asn) + 4 L-Cysteinyl-tRNA(Cys) + 15 L-Glutaminyl-tRNA(Gln) + 21 Glycyl-tRNA(Gly) + 12 L-Histidyl-tRNA(His) + 35 L-Isoleucyl-tRNA(Ile) + 56 L-Leucyl-tRNA(Leu) + 37 L-Lysine-tRNA (Lys) + 13 L-Methionyl-tRNA (Met) + 20 L-Phenylalanyl-tRNA(Phe) + 23 L-Prolyl-tRNA(Pro) + 64 L-Seryl-tRNA(Ser) + 32 L-Threonyl-tRNA(Thr) + 4 L-Tryptophanyl-tRNA(Trp) + 32 L-Valyl-tRNA(Val) + 25 L-Aspartyl-tRNA(Asp) + 35 L-Glutamyl-tRNA(Glu) → 2194 H+ + 2194 Phosphate + 1097 ADP + 1097 GDP + 21 tRNA(Tyr) + 22 tRNA(Ala) + 39 tRNA(Arg) + 38 tRNA(Asn) + 4 tRNA(Cys) + 15 tRNA(Gln) + 21 tRNA(Gly) + 12 tRNA(His) + 35 tRNA(Ile) + 56 tRNA(Leu) + 37 tRNA(Lys) + 13 tRNA(Met) + 20 tRNA(Phe) + 23 tRNA(Pro) + 64 tRNA(Ser) + 32 tRNA(Thr) + 4 tRNA(Trp) + 32 tRNA(Val) + 25 tRNA(Asp) + 35 tRNA (Glu) + PAS_chr1-1_0457_peptide  (cytoplasm)

15274. r_PAS_chr1-1_0459_peptide_translation
   1046 H2O + 523 ATP + 523 GTP + 7 L-Tyrosyl-tRNA(Tyr) + 21 L-Alanyl-tRNA(Ala) + 12 L-Arginyl-tRNA(Arg) + 11 L-Asparaginyl-tRNA(Asn) + L-Cysteinyl-tRNA(Cys) + 7 L-Glutaminyl-tRNA(Gln) + 17 Glycyl-tRNA(Gly) + 2 L-Histidyl-tRNA(His) + 15 L-Isoleucyl-tRNA(Ile) + 33 L-Leucyl-tRNA(Leu) + 18 L-Lysine-tRNA (Lys) + 4 L-Methionyl-tRNA (Met) + 17 L-Phenylalanyl-tRNA(Phe) + 11 L-Prolyl-tRNA(Pro) + 15 L-Seryl-tRNA(Ser) + 9 L-Threonyl-tRNA(Thr) + 2 L-Tryptophanyl-tRNA(Trp) + 27 L-Valyl-tRNA(Val) + 14 L-Aspartyl-tRNA(Asp) + 18 L-Glutamyl-tRNA(Glu) → 1046 H+ + 1046 Phosphate + 523 ADP + 523 GDP + 7 tRNA(Tyr) + 21 tRNA(Ala) + 12 tRNA(Arg) + 11 tRNA(Asn) + tRNA(Cys) + 7 tRNA(Gln) + 17 tRNA(Gly) + 2 tRNA(His) + 15 tRNA(Ile) + 33 tRNA(Leu) + 18 tRNA(Lys) + 4 tRNA(Met) + 17 tRNA(Phe) + 11 tRNA(Pro) + 15 tRNA(Ser) + 9 tRNA(Thr) + 2 tRNA(Trp) + 27 tRNA(Val) + 14 tRNA(Asp) + 18 tRNA (Glu) + PAS_chr1-1_0459_peptide  (cytoplasm)

15275. r_PAS_chr1-1_0475_peptide_translation
   1882 H2O + 941 ATP + 941 GTP + 17 L-Tyrosyl-tRNA(Tyr) + 41 L-Alanyl-tRNA(Ala) + 22 L-Arginyl-tRNA(Arg) + 11 L-Asparaginyl-tRNA(Asn) + 15 L-Glutaminyl-tRNA(Gln) + 39 Glycyl-tRNA(Gly) + 12 L-Histidyl-tRNA(His) + 24 L-Isoleucyl-tRNA(Ile) + 55 L-Leucyl-tRNA(Leu) + 35 L-Lysine-tRNA (Lys) + 5 L-Methionyl-tRNA (Met) + 20 L-Phenylalanyl-tRNA(Phe) + 25 L-Prolyl-tRNA(Pro) + 33 L-Seryl-tRNA(Ser) + 22 L-Threonyl-tRNA(Thr) + 6 L-Tryptophanyl-tRNA(Trp) + 32 L-Valyl-tRNA(Val) + 16 L-Aspartyl-tRNA(Asp) + 40 L-Glutamyl-tRNA(Glu) → 1882 H+ + 1882 Phosphate + 941 ADP + 941 GDP + 17 tRNA(Tyr) + 41 tRNA(Ala) + 22 tRNA(Arg) + 11 tRNA(Asn) + 15 tRNA(Gln) + 39 tRNA(Gly) + 12 tRNA(His) + 24 tRNA(Ile) + 55 tRNA(Leu) + 35 tRNA(Lys) + 5 tRNA(Met) + 20 tRNA(Phe) + 25 tRNA(Pro) + 33 tRNA(Ser) + 22 tRNA(Thr) + 6 tRNA(Trp) + 32 tRNA(Val) + 16 tRNA(Asp) + 40 tRNA (Glu) + PAS_chr1-1_0475_peptide  (cytoplasm)

15276. r_PAS_chr1-1_0484_peptide_translation
   706 H2O + 353 ATP + 353 GTP + 2 L-Tyrosyl-tRNA(Tyr) + 16 L-Alanyl-tRNA(Ala) + 6 L-Arginyl-tRNA(Arg) + 7 L-Asparaginyl-tRNA(Asn) + 10 L-Glutaminyl-tRNA(Gln) + 5 Glycyl-tRNA(Gly) + 2 L-Histidyl-tRNA(His) + 7 L-Isoleucyl-tRNA(Ile) + 19 L-Leucyl-tRNA(Leu) + 19 L-Lysine-tRNA (Lys) + 4 L-Methionyl-tRNA (Met) + 8 L-Phenylalanyl-tRNA(Phe) + 5 L-Prolyl-tRNA(Pro) + 12 L-Seryl-tRNA(Ser) + 15 L-Threonyl-tRNA(Thr) + 2 L-Tryptophanyl-tRNA(Trp) + 12 L-Valyl-tRNA(Val) + 11 L-Aspartyl-tRNA(Asp) + 14 L-Glutamyl-tRNA(Glu) → 706 H+ + 706 Phosphate + 353 ADP + 353 GDP + 2 tRNA(Tyr) + 16 tRNA(Ala) + 6 tRNA(Arg) + 7 tRNA(Asn) + 10 tRNA(Gln) + 5 tRNA(Gly) + 2 tRNA(His) + 7 tRNA(Ile) + 19 tRNA(Leu) + 19 tRNA(Lys) + 4 tRNA(Met) + 8 tRNA(Phe) + 5 tRNA(Pro) + 12 tRNA(Ser) + 15 tRNA(Thr) + 2 tRNA(Trp) + 12 tRNA(Val) + 11 tRNA(Asp) + 14 tRNA (Glu) + PAS_chr1-1_0484_peptide  (cytoplasm)

15277. r_PAS_chr1-1_0490_peptide_translation
   1398 H2O + 699 ATP + 699 GTP + 12 L-Tyrosyl-tRNA(Tyr) + 31 L-Alanyl-tRNA(Ala) + 11 L-Arginyl-tRNA(Arg) + 14 L-Asparaginyl-tRNA(Asn) + 12 L-Cysteinyl-tRNA(Cys) + 3 L-Glutaminyl-tRNA(Gln) + 30 Glycyl-tRNA(Gly) + 10 L-Histidyl-tRNA(His) + 24 L-Isoleucyl-tRNA(Ile) + 27 L-Leucyl-tRNA(Leu) + 22 L-Lysine-tRNA (Lys) + 6 L-Methionyl-tRNA (Met) + 14 L-Phenylalanyl-tRNA(Phe) + 18 L-Prolyl-tRNA(Pro) + 21 L-Seryl-tRNA(Ser) + 14 L-Threonyl-tRNA(Thr) + 37 L-Valyl-tRNA(Val) + 19 L-Aspartyl-tRNA(Asp) + 24 L-Glutamyl-tRNA(Glu) → 1398 H+ + 1398 Phosphate + 699 ADP + 699 GDP + 12 tRNA(Tyr) + 31 tRNA(Ala) + 11 tRNA(Arg) + 14 tRNA(Asn) + 12 tRNA(Cys) + 3 tRNA(Gln) + 30 tRNA(Gly) + 10 tRNA(His) + 24 tRNA(Ile) + 27 tRNA(Leu) + 22 tRNA(Lys) + 6 tRNA(Met) + 14 tRNA(Phe) + 18 tRNA(Pro) + 21 tRNA(Ser) + 14 tRNA(Thr) + 37 tRNA(Val) + 19 tRNA(Asp) + 24 tRNA (Glu) + PAS_chr1-1_0490_peptide  (cytoplasm)

15278. r_PAS_chr1-1_0498_peptide_translation
   1114 H2O + 557 ATP + 557 GTP + 11 L-Tyrosyl-tRNA(Tyr) + 18 L-Alanyl-tRNA(Ala) + 10 L-Arginyl-tRNA(Arg) + 7 L-Asparaginyl-tRNA(Asn) + 8 L-Cysteinyl-tRNA(Cys) + 9 L-Glutaminyl-tRNA(Gln) + 19 Glycyl-tRNA(Gly) + 5 L-Histidyl-tRNA(His) + 15 L-Isoleucyl-tRNA(Ile) + 36 L-Leucyl-tRNA(Leu) + 15 L-Lysine-tRNA (Lys) + 3 L-Methionyl-tRNA (Met) + 21 L-Phenylalanyl-tRNA(Phe) + 20 L-Prolyl-tRNA(Pro) + 19 L-Seryl-tRNA(Ser) + 17 L-Threonyl-tRNA(Thr) + 9 L-Tryptophanyl-tRNA(Trp) + 19 L-Valyl-tRNA(Val) + 10 L-Aspartyl-tRNA(Asp) + 7 L-Glutamyl-tRNA(Glu) → 1114 H+ + 1114 Phosphate + 557 ADP + 557 GDP + 11 tRNA(Tyr) + 18 tRNA(Ala) + 10 tRNA(Arg) + 7 tRNA(Asn) + 8 tRNA(Cys) + 9 tRNA(Gln) + 19 tRNA(Gly) + 5 tRNA(His) + 15 tRNA(Ile) + 36 tRNA(Leu) + 15 tRNA(Lys) + 3 tRNA(Met) + 21 tRNA(Phe) + 20 tRNA(Pro) + 19 tRNA(Ser) + 17 tRNA(Thr) + 9 tRNA(Trp) + 19 tRNA(Val) + 10 tRNA(Asp) + 7 tRNA (Glu) + PAS_chr1-1_0498_peptide  (cytoplasm)

15279. r_PAS_chr1-3_0016_peptide_translation
   1026 H2O + 513 ATP + 513 GTP + 3 L-Tyrosyl-tRNA(Tyr) + 25 L-Alanyl-tRNA(Ala) + 8 L-Arginyl-tRNA(Arg) + 10 L-Asparaginyl-tRNA(Asn) + 10 L-Glutaminyl-tRNA(Gln) + 28 Glycyl-tRNA(Gly) + L-Histidyl-tRNA(His) + 18 L-Isoleucyl-tRNA(Ile) + 28 L-Leucyl-tRNA(Leu) + 17 L-Lysine-tRNA (Lys) + 3 L-Methionyl-tRNA (Met) + 10 L-Phenylalanyl-tRNA(Phe) + 8 L-Prolyl-tRNA(Pro) + 22 L-Seryl-tRNA(Ser) + 15 L-Threonyl-tRNA(Thr) + 2 L-Tryptophanyl-tRNA(Trp) + 21 L-Valyl-tRNA(Val) + 11 L-Aspartyl-tRNA(Asp) + 16 L-Glutamyl-tRNA(Glu) → 1026 H+ + 1026 Phosphate + 513 ADP + 513 GDP + 3 tRNA(Tyr) + 25 tRNA(Ala) + 8 tRNA(Arg) + 10 tRNA(Asn) + 10 tRNA(Gln) + 28 tRNA(Gly) + tRNA(His) + 18 tRNA(Ile) + 28 tRNA(Leu) + 17 tRNA(Lys) + 3 tRNA(Met) + 10 tRNA(Phe) + 8 tRNA(Pro) + 22 tRNA(Ser) + 15 tRNA(Thr) + 2 tRNA(Trp) + 21 tRNA(Val) + 11 tRNA(Asp) + 16 tRNA (Glu) + PAS_chr1-3_0016_peptide  (cytoplasm)

15280. r_PAS_chr1-3_0023_peptide_translation
   2650 H2O + 1325 ATP + 1325 GTP + 15 L-Tyrosyl-tRNA(Tyr) + 60 L-Alanyl-tRNA(Ala) + 26 L-Arginyl-tRNA(Arg) + 25 L-Asparaginyl-tRNA(Asn) + 10 L-Cysteinyl-tRNA(Cys) + 16 L-Glutaminyl-tRNA(Gln) + 43 Glycyl-tRNA(Gly) + 22 L-Histidyl-tRNA(His) + 42 L-Isoleucyl-tRNA(Ile) + 63 L-Leucyl-tRNA(Leu) + 35 L-Lysine-tRNA (Lys) + 9 L-Methionyl-tRNA (Met) + 25 L-Phenylalanyl-tRNA(Phe) + 40 L-Prolyl-tRNA(Pro) + 53 L-Seryl-tRNA(Ser) + 44 L-Threonyl-tRNA(Thr) + 7 L-Tryptophanyl-tRNA(Trp) + 46 L-Valyl-tRNA(Val) + 39 L-Aspartyl-tRNA(Asp) + 42 L-Glutamyl-tRNA(Glu) → 2650 H+ + 2650 Phosphate + 1325 ADP + 1325 GDP + 15 tRNA(Tyr) + 60 tRNA(Ala) + 26 tRNA(Arg) + 25 tRNA(Asn) + 10 tRNA(Cys) + 16 tRNA(Gln) + 43 tRNA(Gly) + 22 tRNA(His) + 42 tRNA(Ile) + 63 tRNA(Leu) + 35 tRNA(Lys) + 9 tRNA(Met) + 25 tRNA(Phe) + 40 tRNA(Pro) + 53 tRNA(Ser) + 44 tRNA(Thr) + 7 tRNA(Trp) + 46 tRNA(Val) + 39 tRNA(Asp) + 42 tRNA (Glu) + PAS_chr1-3_0023_peptide  (cytoplasm)

15281. r_PAS_chr1-3_0024_peptide_translation
   2022 H2O + 1011 ATP + 1011 GTP + 12 L-Tyrosyl-tRNA(Tyr) + 43 L-Alanyl-tRNA(Ala) + 13 L-Arginyl-tRNA(Arg) + 22 L-Asparaginyl-tRNA(Asn) + 8 L-Cysteinyl-tRNA(Cys) + 12 L-Glutaminyl-tRNA(Gln) + 46 Glycyl-tRNA(Gly) + 11 L-Histidyl-tRNA(His) + 32 L-Isoleucyl-tRNA(Ile) + 45 L-Leucyl-tRNA(Leu) + 37 L-Lysine-tRNA (Lys) + 11 L-Methionyl-tRNA (Met) + 23 L-Phenylalanyl-tRNA(Phe) + 17 L-Prolyl-tRNA(Pro) + 37 L-Seryl-tRNA(Ser) + 37 L-Threonyl-tRNA(Thr) + 4 L-Tryptophanyl-tRNA(Trp) + 40 L-Valyl-tRNA(Val) + 29 L-Aspartyl-tRNA(Asp) + 26 L-Glutamyl-tRNA(Glu) → 2022 H+ + 2022 Phosphate + 1011 ADP + 1011 GDP + 12 tRNA(Tyr) + 43 tRNA(Ala) + 13 tRNA(Arg) + 22 tRNA(Asn) + 8 tRNA(Cys) + 12 tRNA(Gln) + 46 tRNA(Gly) + 11 tRNA(His) + 32 tRNA(Ile) + 45 tRNA(Leu) + 37 tRNA(Lys) + 11 tRNA(Met) + 23 tRNA(Phe) + 17 tRNA(Pro) + 37 tRNA(Ser) + 37 tRNA(Thr) + 4 tRNA(Trp) + 40 tRNA(Val) + 29 tRNA(Asp) + 26 tRNA (Glu) + PAS_chr1-3_0024_peptide  (cytoplasm)